Sulfur metabolism in Enterobacter lignolyticus G5
Subsystem of AGORA2 Enterobacter lignolyticus G5, a genome-scale metabolic model of Enterobacter lignolyticus G5, version 2.01. It holds 6 reactions and 8 genes.

1. Sulfate adenyltransferase (SADT2), EC 2.7.7.4
   ATP + GTP + Water + sulfate → 5-adenylyl sulfate(2-) + GDP + hydrogenphosphate + Diphosphate  (cytosol)
   Genes: AO703_RS16835 and AO703_RS16840

2. sulfite reductase (NADPH2) (SULR), EC 1.8.2.2
   3 Water + Hydrogen sulfide + 3 Nicotinamide adenine dinucleotide phosphate ⇌ 5 proton + 3 Nicotinamide adenine dinucleotide phosphate - reduced + Sulfite  (cytosol)
   Genes: AO703_RS16860 and AO703_RS16865

3. Thiosulfate Sulfurtransferase (THSFST), EC 2.8.1.1
   hydrogen cyanide + thiosulfate(2-) ⇌ proton + Sulfite + thiocyanate  (cytosol)
   Genes: AO703_RS19900

4. Taurine dioxygenase (TAUDO), EC 1.14.11.17
   2-Oxoglutarate + O2 + Taurine → Aminoacetaldehyde + Carbon dioxide + proton + Sulfite + Succinate  (cytosol)
   Genes: AO703_RS04795

5. AMP,sulfite:thioredoxin-disulfide oxidoreductase(adenosine-5-phosphosulfate-forming) (PAAMOR), EC 1.8.4.10
   Water + Phosphoadenosine phosphosulfate + Reduced thioredoxin → AMP + 2 proton + hydrogenphosphate + Sulfite + Oxidized thioredoxin  (cytosol)
   Genes: AO703_RS16855 and unknown gene

6. Thioredoxin reductase (EC 1.8.1.9) (TRDRr)
   proton + Nicotinamide adenine dinucleotide phosphate - reduced + Oxidized thioredoxin ⇌ Nicotinamide adenine dinucleotide phosphate + Reduced thioredoxin  (cytosol)
   Genes: AO703_RS07745

Genes: AO703_RS16855, AO703_RS16835, AO703_RS16840, AO703_RS16860, AO703_RS16865, AO703_RS04795, AO703_RS19900, AO703_RS07745